O_splanchnicus (behzadk/ParaGEM): Citric Acid Cycle
Organism: an organism or community that the file does not name
4 reactions and 3 genes.
The model file names no subsystems; reactions are grouped by the subsystem or pathway that their identifiers have in BiGG, VMH, KEGG or MetaCyc, so a group may be only a fragment of its pathway.

- Citrate → Acetate + Oxaloacetate in the cytosol. Citrate lyase (EC 4.1.3.6), no gene assigned.
- L-Malate + NAD+ ⇌ H+ + NADH + Oxaloacetate in the cytosol. Malate dehydrogenase (EC 1.1.1.37), encoded by ADY34243_1.
- Fumarate + H2O ⇌ L-Malate in the cytosol. Fumarase (EC 4.2.1.2), encoded by ADY31616_1.
- 2-Oxoglutarate + H+ → CO2 + Succinic semialdehyde in the cytosol. 2 oxoglutarate decarboxylase (EC 4.1.1.71), encoded by ADY31474_1.